One subsystem of Path2Models BMID000000141796, a genome-scale metabolic model of Desulfococcus oleovorans (strain DSM 6200 / Hxd3): 15 reactions and 18 genes.
The model assigns no subsystems; reactions are grouped by the KEGG pathway of their KEGG reaction, so a group may be only a fragment of its pathway. Arrows are two-way because the pipeline did not curate directions.

1. D-glycero-beta-D-manno-heptose 1,7-bisphosphate 7-phosphohydrolase, EC 3.1.3.82
   D-glycero-beta-D-manno-heptose 1,7-bisphosphate + H2O <-> D-glycero-beta-D-manno-heptose 1-phosphate + phosphate  (intracellular)
   Genes: Dole_2674

2. R05146, EC 2.3.1.-
   (KDO)2-(lauroyl)-lipid IVA + holo-[acyl-carrier protein] <-> a dodecanoyl-[acp] + (KDO)2-lipid IVA  (intracellular)
   Genes: Dole_1445

3. CMP-3-deoxy-D-manno-oct-2-ulosonate:(KDO)-lipid IVA 3-deoxy-D-manno-oct-2-ulosonate transferase, EC 2.4.99.13
   H(+) + CMP + (KDO)2-lipid IVA <-> (KDO)-lipid IVA + CMP-3-deoxy-D-manno-octulosonate  (intracellular)
   Genes: Dole_1762

4. CTP:3-deoxy-D-manno-octulosonate cytidylyltransferase, EC 2.7.7.38
   H(+) + diphosphate(3-) + CMP-3-deoxy-D-manno-octulosonate <-> CTP(3-) + 3-deoxy-D-manno-octulosonate  (intracellular)
   Genes: Dole_0968 or MetaCyc_GHF3_989_MONOMER

5. 3-Deoxy-D-manno-octulosonate-8-phosphate 8-phosphohydrolase, EC 3.1.3.45
   phosphate + 3-deoxy-D-manno-octulosonate <-> 8-phosphonato-3-deoxy-D-manno-oct-2-ulosonate(3-) + H2O  (intracellular)
   Genes: Dole_0510 or MetaCyc_GHF3_518_MONOMER

6. phosphoenolpyruvate:D-arabinose-5-phosphate C-(1-carboxyvinyl)transferase (phosphate-hydrolysing, 2-carboxy-2-oxoethyl-forming), EC 2.5.1.55, 4.1.2.16
   D-arabinose 5-phosphate + H2O + phosphoenolpyruvate <-> 8-phosphonato-3-deoxy-D-manno-oct-2-ulosonate(3-) + phosphate  (intracellular)
   Genes: Dole_0511 or MetaCyc_GHF3_519_MONOMER

7. CMP-3-deoxy-D-manno-oct-2-ulosonate:lipid IVA 3-deoxy-D-manno-oct-2-ulosonate transferase, EC 2.4.99.12
   H(+) + (KDO)-lipid IVA + CMP <-> lipid IVA(4-) + CMP-3-deoxy-D-manno-octulosonate  (intracellular)
   Genes: Dole_1762

8. ATP:2,3,2',3'-tetrakis(3-hydroxytetradecanoyl)-D-glucosaminyl-beta-D-1,6-glucosaminyl-alpha-phosphate 4-O'-phosphotransferase, EC 2.7.1.130
   H(+) + lipid IVA(4-) + ADP <-> lipid A disaccharide + ATP  (intracellular)
   Genes: Dole_1433 or MetaCyc_GHF3_1456_MONOMER

9. UDP-2,3-bis(3-hydroxytetradecanoyl)glucosamine:2,3-bis-(3-hydroxytetradecanoyl)-alpha-D-glucosaminyl-1-phosphate 2,3-bis(3-hydroxytetradecanoyl)-glucosaminyltransferase, EC 2.4.1.182
   H(+) + lipid A disaccharide + UDP <-> UDP-2,3-bis(3-hydroxytetradecanoyl)-D-glucosamine(2-) + lipid X(2-)  (intracellular)
   Genes: Dole_2837 or MetaCyc_GHF3_2881_MONOMER

10. UDP-2,3-bis[(3R)-3-hydroxymyristoyl]-alpha-D-glucosamine 2,3-bis[(3R)-3-hydroxymyristoyl]-beta-D-glucosaminyl 1-phosphate phosphohydrolase, EC 3.6.1.54
   2 H(+) + lipid X(2-) + UMP(2-) <-> UDP-2,3-bis(3-hydroxytetradecanoyl)-D-glucosamine(2-) + H2O  (intracellular)

11. (3R)-3-hydroxymyristoyl-[acyl-carrier protein]:UDP-3-O-[(3R)-3-hydroxymyristoyl]-alpha-D-glucosamine N-acetyltransferase, EC 2.3.1.191
   UDP-2,3-bis(3-hydroxytetradecanoyl)-D-glucosamine(2-) + holo-[acyl-carrier protein] <-> (3R)-3-Hydroxytetradecanoyl-[acyl-carrier protein] + UDP-3-O-[(3R)-3-hydroxytetradecanoyl]-D-glucosamine(1-)  (intracellular)
   Genes: Dole_2842

12. (R)-3-Hydroxytetradecanoly-[acyl-carrier-protein]:UDP-N-acetyl-glucosamine 3-O-(3-hydroxytetradecanoyl)transferase, EC 2.3.1.129
   UDP-3-O-[(3R)-3-hydroxytetradecanoyl]-N-acetyl-alpha-D-glucosamine + holo-[acyl-carrier protein] <-> (3R)-3-Hydroxytetradecanoyl-[acyl-carrier protein] + UDP-N-acetyl-alpha-D-glucosamine(2-)  (intracellular)
   Genes: Dole_2840

13. UDP-3-O-[(3R)-3-hydroxymyristoyl]-N-acetylglucosamine amidohydrolase, EC 3.5.1.108
   H2O + UDP-3-O-[(3R)-3-hydroxytetradecanoyl]-N-acetyl-alpha-D-glucosamine <-> UDP-3-O-[(3R)-3-hydroxytetradecanoyl]-D-glucosamine(1-) + acetate  (intracellular)
   Genes: Dole_2736 or MetaCyc_GHF3_2778_MONOMER

14. ATP:D-glycero-alpha-D-manno-heptose 7-phosphate 1-phosphotransferase, EC 2.7.1.168
   H(+) + D-glycero-alpha-D-manno-heptose 1,7-bisphosphate + ADP <-> ATP + D-glycero-alpha-D-manno-heptose 7-phosphate  (intracellular)
   Genes: Dole_1710

15. D-glycero-alpha-D-manno-heptose 1,7-bisphosphate 7-phosphohydrolase, EC 3.1.3.83
   H2O + D-glycero-alpha-D-manno-heptose 1,7-bisphosphate <-> D-glycero-alpha-D-manno-heptose 1-phosphate + phosphate  (intracellular)
   Genes: Dole_2674

Subsystem: Lipopolysaccharide biosynthesis